MCF7_ecModel (SysBioChalmers/EnzymeConstrained_humanModels), a genome-scale metabolic model of Homo sapiens: subsystems with one or two reactions

- dehydroascorbic acid + H+ + NADPH -> ascorbate + NADP+ in the cytosol. HMR_6396, encoded by GLRX2 or GLRX.
- ascorbate + 2 H+ + 2 O2- -> dehydroascorbic acid + 2 H2O2 in the cytosol. HMR_8619, no gene assigned.
Subsystem: Ascorbate and aldarate metabolism

- cholesterol [cytosol] -> cholesterol [lysosome]. HMR_1917, encoded by HDLBP or NPC1.
- cholesterol [lysosome] -> cholesterol [cytosol]. (reversible), encoded by HDLBP or NPC1.
Subsystem: Transport, lysosomal

- cholesterol-ester pool [lysosome] -> cholesterol-ester pool [endoplasmic reticulum]. HMR 3597, no gene assigned.
Subsystem: Transport, lysosome to ER

- 10 CoA + 10 H2O + 10 NAD+ + 10 O2 + tricosanoyl-CoA -> 10 acetyl-CoA + 10 H+ + 10 H2O2 + 10 NADH + propanoyl-CoA in the peroxisome. HMR 3056, no gene assigned.
Subsystem: Beta oxidation of odd-chain fatty acids (peroxisomal)

- ATP + mannose -> pmet_HMR_4490 in the cytosol. (arm), encoded by HK1 or HK2.
- fructose-2,6-bisphosphate + H2O -> pmet_HMR_4706 in the cytosol. (arm), encoded by TIGAR or DLX4 or PFKFB4 or PFKFB2 or PFKFB3.
Subsystem: Fructose and Mannose metabolism

- H2O + PA6 -> pmet_HMR_7580 in the extracellular. (arm), encoded by FUCA2 or FUCA1.
Subsystem: N-glycan metabolism

- 175 ATP + glycogenin + 175 H2O -> pmet_HMR_5288 in the cytosol. (arm), encoded by HACD1 or HACD2.
Subsystem: Protein degradation

- H+ + heptadecanoyl-CoA + NADPH + O2 -> pmet_HMR_2288 in the cytosol. (arm), encoded by SCD or SCD5.
- H+ + heptadecanoyl-CoA + NADPH + O2 -> pmet_HMR_2289 in the cytosol. (arm), encoded by SCD or SCD5.
Subsystem: Fatty acid desaturation (odd-chain)

- ATP [cytosol] + lipoic acid [cytosol] + 1.41723e-07 prot_Q9Y234 [extracellular] -> lipoyl-AMP [cytosol] + PPi [cytosol]. (No1), encoded by LIPT1.
- apoA1 [cytosol] + lipoyl-AMP [cytosol] + 1.41723e-07 prot_Q9Y234 [extracellular] -> N6-(lipoyl)lysine [cytosol] + AMP [cytosol]. (No1), encoded by LIPT1.
Subsystem: Lipoic acid metabolism

- LacCer pool [cytosol] + UDP-galactose [cytosol] + 4444.44 prot_Q9NPC4 [extracellular] -> globotriaosylceramide [cytosol] + UDP [cytosol]. (No1), encoded by A4GALT.
- globotriaosylceramide [cytosol] + H2O [cytosol] + 2.77778e-11 prot_P06280 [extracellular] -> galactose [cytosol] + LacCer pool [cytosol]. (No1), encoded by GLA.
Subsystem: Glycosphingolipid biosynthesis-globo series

- glucosylceramide pool + UDP-galactose -> pmet_HMR_0926 in the cytosol. (arm), encoded by GLT8D1 or B4GALT7 or PIGV or PIGB or POMGNT1 or B4GALT1 or UGGT2 or GALNT7 or B4GALT2 or PIGZ or B4GALT4 or STT3A or UGGT1 or B4GALNT3 or PIGM or OGT or B4GALT5 or B4GALT3 or B3GALNT2 or POGLUT1 or STT3B or MGAT5B or B3GNT2 or POFUT3 or QTGAL or B3GNT3 or B4GALNT4 or B3GALT5 or B3GLCT or ENSG00000189366 or POFUT4 or B3GNT9.
Subsystem: Glycosphingolipid metabolism

- H2O + keratan sulfate I -> pmet_HMR_7373 in the extracellular. (arm), encoded by FUCA2 or FUCA1.
Subsystem: Keratan sulfate degradation

- 4-nitrophenyl-phosphate + H2O -> pmet_HMR_9569 in the extracellular. (arm), encoded by ALDH3B1 or ACP3 or ACP2 or ACP1 or PXYLP1 or ACP6.
Subsystem: Metabolism of xenobiotics by cytochrome P450